# Microbial metabolism in diverse environments - Bordetella pertussis B1917 (part 2 of 2)
KEGG pathway bpet01120
Organism: Bordetella pertussis B1917 (Prokaryotes > Bacteria > Betaproteobacteria > Bordetella)
Derived from the reference map by orthology, which does not show that the pathway is active here.

[Further reactions]
- Succinate semialdehyde <=> Succinate. Succinate semialdehyde + NAD+ + H2O <=> Succinate + NADH + H+ (R00713, EC 1.2.1.16). Catalysed by succinate-semialdehyde dehydrogenase / glutarate-semialdehyde dehydrogenase: gabD, B1917_3636.
- Succinate semialdehyde <=> Succinate. Succinate semialdehyde + NADP+ + H2O <=> Succinate + NADPH + H+ (R00714, EC 1.2.1.16, 1.2.1.79). Catalysed by succinate-semialdehyde dehydrogenase / glutarate-semialdehyde dehydrogenase: gabD, B1917_3636.
- (S)-3-Hydroxybutanoyl-CoA <=> Acetoacetyl-CoA. (S)-3-Hydroxybutanoyl-CoA + NADP+ <=> Acetoacetyl-CoA + NADPH + H+ (R01976, EC 1.1.1.157). Catalysed by 3-hydroxybutyryl-CoA dehydrogenase: B1917_0217.
- Adipyl-CoA <=> 5-Carboxy-2-pentenoyl-CoA. Adipyl-CoA + FAD <=> 5-Carboxy-2-pentenoyl-CoA + FADH2 (R06943, EC 1.3.99.-). Catalysed by acyl-CoA dehydrogenase: B1917_0516.
- L-Glutamate <=> L-Glutamine. 2 L-Glutamate + NADP+ <=> L-Glutamine + 2-Oxoglutarate + NADPH + H+ (R00114, EC 1.4.1.13). Catalysed by glutamate synthase (NADPH) large chain: gltB; glutamate synthase (NADPH) small chain: gltD.
- L-Glutamate <=> 2-Oxoglutarate. L-Glutamate + NAD+ + H2O <=> 2-Oxoglutarate + Ammonia + NADH + H+ (R00243, EC 1.4.1.3). Catalysed by glutamate dehydrogenase (NAD(P)+): gdhA.
- 2-Oxoglutarate <=> Succinyl-CoA. 2-Oxoglutarate + CoA + NAD+ <=> Succinyl-CoA + CO2 + NADH + H+ (R08549, EC 1.2.1.105). Catalysed by 2-oxoglutarate dehydrogenase E1 component: sucA (B1917_2723); dihydrolipoyl dehydrogenase: B1917_2106, odhL, lpdA; 2-oxoglutarate dehydrogenase E2 component (dihydrolipoamide succinyltransferase): odhB (B1917_2722).
- 4-Aminobutanoate <=> Succinate semialdehyde. 4-Aminobutanoate + 2-Oxoglutarate <=> Succinate semialdehyde + L-Glutamate (R01648, EC 2.6.1.19). Catalysed by 4-aminobutyrate aminotransferase: goaG (B1917_1750); 4-aminobutyrate aminotransferase / (S)-3-amino-2-methylpropionate transaminase / 5-aminovalerate transaminase: B1917_2206.
- 4-Aminobutanoate <=> Succinate semialdehyde. 4-Aminobutanoate + Pyruvate <=> Succinate semialdehyde + L-Alanine (R10178, EC 2.6.1.96). Catalysed by 4-aminobutyrate---pyruvate transaminase: B1917_2213.
- L-Glutamate <=> L-Glutamyl-tRNA(Glu). tRNA(Glu) + L-Glutamate + ATP <=> L-Glutamyl-tRNA(Glu) + Diphosphate + AMP (R05578, EC 6.1.1.17). Catalysed by glutamyl-tRNA synthetase: gltX (B1917_0856).
- L-Glutamyl-tRNA(Glu) <=> (S)-4-Amino-5-oxopentanoate. L-Glutamyl-tRNA(Glu) + NADPH + H+ <=> (S)-4-Amino-5-oxopentanoate + tRNA(Glu) + NADP+ (R04109, EC 1.2.1.70). Catalysed by glutamyl-tRNA reductase: hemA (B1917_0463).
- (S)-4-Amino-5-oxopentanoate <=> 5-Aminolevulinate. 5-Aminolevulinate <=> (S)-4-Amino-5-oxopentanoate (R02272, EC 5.4.3.8). Catalysed by glutamate-1-semialdehyde 2,1-aminomutase: hemL (B1917_0317).
- 5-Aminolevulinate <=> Porphobilinogen. 2 5-Aminolevulinate <=> Porphobilinogen + 2 H2O (R00036, EC 4.2.1.24). Catalysed by porphobilinogen synthase: hemB (B1917_3659).
- Porphobilinogen <=> Hydroxymethylbilane. 4 Porphobilinogen + H2O <=> Hydroxymethylbilane + 4 Ammonia (R00084, EC 2.5.1.61). Catalysed by hydroxymethylbilane synthase: hemC (B1917_1319).
- Hydroxymethylbilane <=> Uroporphyrinogen III. Hydroxymethylbilane <=> Uroporphyrinogen III + H2O (R03165, EC 4.2.1.75). Catalysed by uroporphyrinogen-III synthase: B1917_1320.
- Uroporphyrinogen III <=> Precorrin 2. 2 S-Adenosyl-L-methionine + Uroporphyrinogen III <=> 2 S-Adenosyl-L-homocysteine + Precorrin 2 (R03194, EC 2.1.1.107). Catalysed by uroporphyrin-III C-methyltransferase / precorrin-2 dehydrogenase / sirohydrochlorin ferrochelatase: cysG (B1917_2792); uroporphyrin-III C-methyltransferase: B1917_1321.
- Precorrin 2 <=> Sirohydrochlorin. Precorrin 2 + NAD+ <=> Sirohydrochlorin + NADH + H+ (R03947, EC 1.3.1.76). Catalysed by uroporphyrin-III C-methyltransferase / precorrin-2 dehydrogenase / sirohydrochlorin ferrochelatase: cysG.
- Isocitrate <=> Glyoxylate. Isocitrate <=> Succinate + Glyoxylate (R00479, EC 4.1.3.1). Catalysed by isocitrate/methylisocitrate lyase: aceA.
- 3-Phospho-D-glycerate <=> 3-Phosphonooxypyruvate. 3-Phospho-D-glycerate + NAD+ <=> 3-Phosphonooxypyruvate + NADH + H+ (R01513, EC 1.1.1.95). Catalysed by D-3-phosphoglycerate dehydrogenase / 2-oxoglutarate reductase: serA (B1917_0159).
- D-Ribose 5-phosphate <=> 5-Phospho-alpha-D-ribose 1-diphosphate. ATP + D-Ribose 5-phosphate <=> AMP + 5-Phospho-alpha-D-ribose 1-diphosphate (R01049, EC 2.7.6.1). Catalysed by ribose-phosphate pyrophosphokinase: prsA (B1917_0698).
- D-Lysine <=> 6-Amino-2-oxohexanoate. D-Lysine + 2-Oxo acid <=> 6-Amino-2-oxohexanoate + D-Amino acid (R02851, EC 2.6.1.21). Catalysed by D-alanine transaminase: B1917_0108, B1917_3054.
- L-Serine <=> O-Acetyl-L-serine. L-Serine + Acetyl-CoA <=> O-Acetyl-L-serine + CoA (R00586, EC 2.3.1.30). Catalysed by serine O-acetyltransferase: srpH (B1917_1745).
- L-Serine <=> 5,10-Methylenetetrahydromethanopterin. L-Serine + 5,6,7,8-Tetrahydromethanopterin <=> 5,10-Methylenetetrahydromethanopterin + Glycine + H2O (R09099, EC 2.1.2.1). Catalysed by glycine hydroxymethyltransferase: glyA.
- 2-Phospho-D-glycerate <=> 3-Phospho-D-glycerate (R01518, EC 5.4.2.11). Catalysed by 2,3-bisphosphoglycerate-dependent phosphoglycerate mutase: gpmA (B1917_3449); 2,3-bisphosphoglycerate-dependent phosphoglycerate mutase: gpmB (B1917_2401).
- alpha-D-Glucose 6-phosphate <=> beta-D-Fructose 6-phosphate (R02740, EC 5.3.1.9). Catalysed by glucose-6-phosphate isomerase: pgi.
- Homogentisate <=> 4-Maleylacetoacetate. Homogentisate + Oxygen <=> 4-Maleylacetoacetate (R02519, EC 1.13.11.5). Catalysed by homogentisate 1,2-dioxygenase: hmgA (B1917_0688).
- 4-Maleylacetoacetate <=> 4-Fumarylacetoacetate (R03181, EC 5.2.1.2). Catalysed by maleylacetoacetate isomerase: B1917_2617.
- 3-Fumarylpyruvate <=> Fumarate + Pyruvate. 3-Fumarylpyruvate + H2O <=> Fumarate + Pyruvate (R01085, EC 3.7.1.20). Catalysed by fumarylpyruvate hydrolase: B1917_1324.
- 4-Hydroxybenzoate <=> Phenol. 4-Hydroxybenzoate <=> Phenol + CO2 (R01238, EC 4.1.1.61). Catalysed by flavin prenyltransferase: B1917_0467.
- Formate <=> CO2. Formate + NAD+ <=> H+ + CO2 + NADH (R00519, EC 1.17.1.9). Catalysed by formate dehydrogenase: B1917_1435; formate dehydrogenase major subunit: fdhA (B1917_2385); formate dehydrogenase subunit gamma: fdhC (B1917_2382).
- 4-Hydroxybenzoate <=> 4-Hydroxybenzoyl-CoA. 4-Hydroxybenzoyl-CoA + H2O <=> 4-Hydroxybenzoate + CoA (R01301, EC 3.1.2.23). Catalysed by 4-hydroxybenzoyl-CoA thioesterase: B1917_0314.
- 2,3-Dihydroxybenzoate <=> Catechol. 2,3-Dihydroxybenzoate <=> Catechol + CO2 (R00821, EC 4.1.1.46). Catalysed by 2,3-dihydroxybenzoate decarboxylase: B1917_3476.
- S-(Hydroxymethyl)glutathione <=> S-Formylglutathione. S-(Hydroxymethyl)glutathione + NAD+ <=> S-Formylglutathione + NADH + H+ (R06983, EC 1.1.1.284). Catalysed by S-(hydroxymethyl)glutathione dehydrogenase / alcohol dehydrogenase: adhI (B1917_3763).
- S-Formylglutathione <=> Formate. S-Formylglutathione + H2O <=> Formate + Glutathione (R00527, EC 3.1.2.12). Catalysed by S-formylglutathione hydrolase: B1917_3762.
- N-Methyl-L-glutamate <=> Formaldehyde. N-Methyl-L-glutamate + Acceptor + H2O <=> L-Glutamate + Formaldehyde + Reduced acceptor (R00609, EC 1.5.99.5). Catalysed by methylglutamate dehydrogenase subunit A: soxB (B1917_1341); methylglutamate dehydrogenase subunit B: soxD (B1917_1342); methylglutamate dehydrogenase subunit C: soxA (B1917_1343); methylglutamate dehydrogenase subunit D: soxG (B1917_1344).
- Toluene <=> 3-Cresol. Toluene + Oxygen + NADPH + H+ <=> 3-Cresol + NADP+ + H2O (R03562, EC 1.14.13.-). Catalysed by toluene monooxygenase electron transfer component: B1917_0069.
- Toluene <=> 4-Cresol. Toluene + NADH + H+ + Oxygen <=> 4-Cresol + NAD+ + H2O (R05666, EC 1.14.13.236). Catalysed by toluene monooxygenase electron transfer component: B1917_0069.
- L-Aspartate 4-semialdehyde <=> (2S,4S)-4-Hydroxy-2,3,4,5-tetrahydrodipicolinate. L-Aspartate 4-semialdehyde + Pyruvate <=> (2S,4S)-4-Hydroxy-2,3,4,5-tetrahydrodipicolinate + H2O (R10147, EC 4.3.3.7). Catalysed by 4-hydroxy-tetrahydrodipicolinate synthase: B1917_1198, dapA (B1917_1493), B1917_3412, B1917_3698.
- Pimeloyl-CoA <=> 6-Carboxyhex-2-enoyl-CoA. Pimeloyl-CoA + NAD+ <=> 6-Carboxyhex-2-enoyl-CoA + NADH + H+ (R05311, EC 1.3.1.62). Catalysed by pimeloyl-CoA dehydrogenase large subunit: B1917_0437; pimeloyl-CoA dehydrogenase small subunit: B1917_0436.
- 3-Hydroxypimeloyl-CoA <=> 3-Oxopimeloyl-CoA. 3-Hydroxypimeloyl-CoA + NAD+ <=> 3-Oxopimeloyl-CoA + NADH + H+ (R05305, EC 1.1.1.35). Catalysed by 3-hydroxyacyl-CoA dehydrogenase: B1917_0453.
- 3-Oxopimeloyl-CoA <=> Glutaryl-CoA. 3-Oxopimeloyl-CoA + CoA <=> Glutaryl-CoA + Acetyl-CoA (R05586, EC 2.3.1.16). Catalysed by acetyl-CoA acyltransferase: B1917_0452.
- Urea <=> HCO3- + Ammonia. Urea + 2 H2O <=> HCO3- + 2 Ammonia (R13420, EC 3.5.1.5). Catalysed by urease subunit alpha: ureC (B1917_0653); urease subunit beta: ureB (B1917_0652); urease subunit gamma: ureA (B1917_0650).
- Acrylic acid <=> Acrylamide. Acrylic acid + Ammonia <=> Acrylamide + H2O (R05551, EC 3.5.1.4). Catalysed by amidase: B1917_1817, B1917_3101, B1917_3567.
- 3-Oxoadipate <=> 3-Oxoadipyl-CoA. Succinyl-CoA + 3-Oxoadipate <=> Succinate + 3-Oxoadipyl-CoA (R02990, EC 2.8.3.6). Catalysed by 3-oxoadipate CoA-transferase, alpha subunit: catI (B1917_0213), pcaI (B1917_2045); 3-oxoadipate CoA-transferase, beta subunit: catJ (B1917_0212), pcaJ (B1917_2044).
- Anthranilate <=> Anthraniloyl-CoA. ATP + Anthranilate + CoA <=> AMP + Diphosphate + Anthraniloyl-CoA (R00982, EC 6.2.1.32). Catalysed by 2-aminobenzoate-CoA ligase: B1917_0313.
- Thiosulfate <=> Sulfite. Thiosulfate + Cyanide ion <=> Sulfite + Thiocyanate (R01931, EC 2.8.1.1). Catalysed by thiosulfate/3-mercaptopyruvate sulfurtransferase: B1917_2189.
- D-Glucose 1-phosphate <=> UDP-glucose. UTP + D-Glucose 1-phosphate <=> Diphosphate + UDP-glucose (R00289, EC 2.7.7.9). Catalysed by UTP--glucose-1-phosphate uridylyltransferase: B1917_3204.
- UDP-glucose <=> UDP-glucuronate. UDP-glucose + H2O + 2 NAD+ <=> UDP-glucuronate + 2 NADH + 2 H+ (R00286, EC 1.1.1.22). Catalysed by UDPglucose 6-dehydrogenase: rkpK (B1917_3740).
- O-Phospho-L-serine <=> L-Serine. O-Phospho-L-serine + H2O <=> L-Serine + Orthophosphate (R00582, EC 3.1.3.3). Catalysed by phosphoserine phosphatase: serB (B1917_3029).
- (R)-Lactate <=> Pyruvate. (R)-Lactate + NAD+ <=> Pyruvate + NADH + H+ (R00704, EC 1.1.1.28). Catalysed by D-lactate dehydrogenase (quinone): dld (B1917_0435).
- Ethanol <=> Acetaldehyde. Ethanol + NAD+ <=> Acetaldehyde + NADH + H+ (R00754, EC 1.1.1.1). Catalysed by alcohol dehydrogenase: B1917_1252; S-(hydroxymethyl)glutathione dehydrogenase / alcohol dehydrogenase: adhI.
- D-Fructose 1-phosphate <=> Glycerone phosphate. D-Fructose 1-phosphate <=> Glycerone phosphate + D-Glyceraldehyde (R02568, EC 4.1.2.13). Catalysed by fructose-bisphosphate aldolase, class II: fba.
- D-Glucose 1-phosphate <=> alpha-D-Glucose 6-phosphate (R00959, EC 5.4.2.2). Catalysed by phosphomannomutase / phosphoglucomutase: pgm (B1917_0681), pgm (B1917_1743).
- Pyridoxamine <=> Pyridoxal. Pyridoxamine + H2O + Oxygen <=> Pyridoxal + Ammonia + Hydrogen peroxide (R01710, EC 1.4.3.5). Catalysed by pyridoxamine 5'-phosphate oxidase: pdxH (B1917_0571).
- Pyridoxine <=> Pyridoxal. Pyridoxine + Oxygen <=> Pyridoxal + Hydrogen peroxide (R01711, EC 1.4.3.5). Catalysed by pyridoxamine 5'-phosphate oxidase: pdxH.
- L-Homoserine <=> O-Phospho-L-homoserine. ATP + L-Homoserine <=> ADP + O-Phospho-L-homoserine (R01771, EC 2.7.1.39). Catalysed by homoserine kinase type II: thrB (B1917_2763).
- O-Phospho-L-homoserine <=> L-Threonine. O-Phospho-L-homoserine + H2O <=> L-Threonine + Orthophosphate (R01466, EC 4.2.3.1). Catalysed by threonine synthase: thrC (B1917_1071).
- L-Threonine <=> Glycine. L-Threonine <=> Glycine + Acetaldehyde (R00751, EC 4.1.2.48). Catalysed by threonine aldolase: ltaE (B1917_2318).
- L-Homoserine <=> L-Aspartate 4-semialdehyde. L-Homoserine + NAD+ <=> L-Aspartate 4-semialdehyde + NADH + H+ (R01773, EC 1.1.1.3). Catalysed by homoserine dehydrogenase: B1917_1070.
- L-Homoserine <=> L-Aspartate 4-semialdehyde. L-Homoserine + NADP+ <=> L-Aspartate 4-semialdehyde + NADPH + H+ (R01775, EC 1.1.1.3). Catalysed by homoserine dehydrogenase: B1917_1070.
- L-Homoserine <=> O-Succinyl-L-homoserine. Succinyl-CoA + L-Homoserine <=> CoA + O-Succinyl-L-homoserine (R01777, EC 2.3.1.46). Catalysed by homoserine O-acetyltransferase/O-succinyltransferase: metX (B1917_0050).
- Androstenedione <=> Androsta-1,4-diene-3,17-dione. Androstenedione + Acceptor <=> Androsta-1,4-diene-3,17-dione + Reduced acceptor (R09884, EC 1.3.99.4). Catalysed by 3-oxosteroid 1-dehydrogenase: B1917_3279, B1917_3282.
- (S)-Lactate <=> Pyruvate. (S)-Lactate + NAD+ <=> Pyruvate + NADH + H+ (R00703, EC 1.1.1.27). Catalysed by L-lactate dehydrogenase: ldh (B1917_0381).
- (4R,7R)-4-Isopropenyl-7-methyl-2-oxo-oxepanone <=> (3R)-6-Hydroxy-3-isopropenyl-heptanoate. (4R,7R)-4-Isopropenyl-7-methyl-2-oxo-oxepanone + H2O <=> (3R)-6-Hydroxy-3-isopropenyl-heptanoate (R06390, EC 3.1.1.83). Catalysed by epsilon-lactone hydrolase: B1917_0149.
- epsilon-Caprolactone <=> 6-Hydroxyhexanoic acid. epsilon-Caprolactone + H2O <=> 6-Hydroxyhexanoic acid (R03751, EC 3.1.1.83). Catalysed by epsilon-lactone hydrolase: B1917_0149.
- N-Succinyl-LL-2,6-diaminoheptanedioate <=> LL-2,6-Diaminoheptanedioate. N-Succinyl-LL-2,6-diaminoheptanedioate + H2O <=> Succinate + LL-2,6-Diaminoheptanedioate (R02734, EC 3.5.1.18). Catalysed by succinyl-diaminopimelate desuccinylase: dapE (B1917_2071).
- LL-2,6-Diaminoheptanedioate <=> meso-2,6-Diaminoheptanedioate (R02735, EC 5.1.1.7). Catalysed by diaminopimelate epimerase: dapF (B1917_0758).
- meso-2,6-Diaminoheptanedioate <=> L-Lysine. meso-2,6-Diaminoheptanedioate <=> L-Lysine + CO2 (R00451, EC 4.1.1.20). Catalysed by diaminopimelate decarboxylase: lysA (B1917_3664).
- L-Fuculose 1-phosphate <=> (S)-Lactaldehyde + Glycerone phosphate. L-Fuculose 1-phosphate <=> Glycerone phosphate + (S)-Lactaldehyde (R02262, EC 4.1.2.17). Catalysed by L-fuculose-phosphate aldolase: B1917_1190.
- 2-Carboxy-2,5-dihydro-5-oxofuran-2-acetate <=> 2-Oxo-2,3-dihydrofuran-5-acetate. 2-Carboxy-2,5-dihydro-5-oxofuran-2-acetate <=> 2-Oxo-2,3-dihydrofuran-5-acetate + CO2 (R03470, EC 4.1.1.44). Catalysed by 4-carboxymuconolactone decarboxylase: pcaC (B1917_0235).
- 3-Hydroxy-3-(4-methylpent-3-en-1-yl)glutaryl-CoA <=> 7-Methyl-3-oxo-6-octenoyl-CoA. 3-Hydroxy-3-(4-methylpent-3-en-1-yl)glutaryl-CoA <=> 7-Methyl-3-oxo-6-octenoyl-CoA + Acetate (R08090, EC 4.1.3.4). Catalysed by hydroxymethylglutaryl-CoA lyase: hmgcL (B1917_3498), B1917_3706.
- 7-Methyl-3-oxo-6-octenoyl-CoA <=> 5-Methylhex-4-enoyl-CoA + Acetyl-CoA. 7-Methyl-3-oxo-6-octenoyl-CoA + CoA <=> 5-Methylhex-4-enoyl-CoA + Acetyl-CoA (R08091, EC 2.3.1.16). Catalysed by acetyl-CoA acyltransferase: B1917_0452.
- (2E)-5-Methylhexa-2,4-dienoyl-CoA <=> 3-Hydroxy-5-methylhex-4-enoyl-CoA. (2E)-5-Methylhexa-2,4-dienoyl-CoA + H2O <=> 3-Hydroxy-5-methylhex-4-enoyl-CoA (R08093, EC 4.2.1.17). Catalysed by enoyl-CoA hydratase: B1917_0546.
- 5-Methyl-3-oxo-4-hexenoyl-CoA <=> 3-Methylcrotonyl-CoA. 5-Methyl-3-oxo-4-hexenoyl-CoA + CoA <=> 3-Methylcrotonyl-CoA + Acetyl-CoA (R08095, EC 2.3.1.16). Catalysed by acetyl-CoA acyltransferase: B1917_0452.
- O-Phospho-L-serine <=> 3-Phosphonooxypyruvate. O-Phospho-L-serine + 2-Oxoglutarate <=> 3-Phosphonooxypyruvate + L-Glutamate (R04173, EC 2.6.1.52). Catalysed by phosphoserine aminotransferase: serC (B1917_2902).
- 2,3,4,5-Tetrahydrodipicolinate <=> (2S,4S)-4-Hydroxy-2,3,4,5-tetrahydrodipicolinate. 2,3,4,5-Tetrahydrodipicolinate + NAD+ + H2O <=> (2S,4S)-4-Hydroxy-2,3,4,5-tetrahydrodipicolinate + NADH + H+ (R04198, EC 1.17.1.8). Catalysed by 4-hydroxy-tetrahydrodipicolinate reductase: dapB (B1917_1351).
- 2,3,4,5-Tetrahydrodipicolinate <=> (2S,4S)-4-Hydroxy-2,3,4,5-tetrahydrodipicolinate. 2,3,4,5-Tetrahydrodipicolinate + NADP+ + H2O <=> (2S,4S)-4-Hydroxy-2,3,4,5-tetrahydrodipicolinate + NADPH + H+ (R04199, EC 1.17.1.8). Catalysed by 4-hydroxy-tetrahydrodipicolinate reductase: dapB.
- Protoanemonin <=> cis-Acetylacrylate. Protoanemonin + H2O <=> cis-Acetylacrylate (R05510, EC 3.1.1.45). Catalysed by carboxymethylenebutenolidase: B1917_1138, B1917_2596.
- 2,3,4,5-Tetrahydrodipicolinate <=> N-Succinyl-2-L-amino-6-oxoheptanedioate. Succinyl-CoA + 2,3,4,5-Tetrahydrodipicolinate + H2O <=> CoA + N-Succinyl-2-L-amino-6-oxoheptanedioate (R04365, EC 2.3.1.117). Catalysed by 2,3,4,5-tetrahydropyridine-2,6-dicarboxylate N-succinyltransferase: dapD (B1917_2070).
- N-Succinyl-LL-2,6-diaminoheptanedioate <=> N-Succinyl-2-L-amino-6-oxoheptanedioate. N-Succinyl-LL-2,6-diaminoheptanedioate + 2-Oxoglutarate <=> N-Succinyl-2-L-amino-6-oxoheptanedioate + L-Glutamate (R04475, EC 2.6.1.17). Catalysed by acetylornithine/N-succinyldiaminopimelate aminotransferase: argD (B1917_3319), argD (B1917_3584).
- cis-4-Carboxymethylenebut-2-en-4-olide <=> 2-Maleylacetate. cis-4-Carboxymethylenebut-2-en-4-olide + H2O <=> 2-Maleylacetate (R03893, EC 3.1.1.45). Catalysed by carboxymethylenebutenolidase: B1917_1138, B1917_2596.
- Chloroacetaldehyde <=> Chloroacetic acid. Chloroacetaldehyde + NAD+ + H2O <=> Chloroacetic acid + NADH + H+ (R05286, EC 1.2.1.3). Catalysed by aldehyde dehydrogenase (NAD+): B1917_3598.
- Chloroacetic acid <=> Glycolate. Chloroacetic acid + H2O <=> Glycolate + Hydrochloric acid (R05287, EC 3.8.1.2). Catalysed by 2-haloacid dehalogenase: B1917_1791.
- trans-3-Chloro-2-propene-1-ol <=> trans-3-Chloroallyl aldehyde. trans-3-Chloro-2-propene-1-ol + NAD+ <=> trans-3-Chloroallyl aldehyde + NADH + H+ (R05233, EC 1.1.1.1). Catalysed by alcohol dehydrogenase: B1917_1252; S-(hydroxymethyl)glutathione dehydrogenase / alcohol dehydrogenase: adhI.
- trans-3-Chloroallyl aldehyde <=> trans-3-Chloroacrylic acid. trans-3-Chloroallyl aldehyde + H2O <=> trans-3-Chloroacrylic acid + 2 H+ (R05237, EC 1.2.1.3). Catalysed by aldehyde dehydrogenase (NAD+): B1917_3598.
- cis-3-Chloro-2-propene-1-ol <=> cis-3-Chloroallyl aldehyde. cis-3-Chloro-2-propene-1-ol + NAD+ <=> cis-3-Chloroallyl aldehyde + NADH + H+ (R05234, EC 1.1.1.1). Catalysed by alcohol dehydrogenase: B1917_1252; S-(hydroxymethyl)glutathione dehydrogenase / alcohol dehydrogenase: adhI.
- cis-3-Chloroallyl aldehyde <=> cis-3-Chloroacrylic acid. cis-3-Chloroallyl aldehyde + H2O <=> cis-3-Chloroacrylic acid + 2 H+ (R05238, EC 1.2.1.3). Catalysed by aldehyde dehydrogenase (NAD+): B1917_3598.
- 4-Hydroxyphthalate <=> 3-Hydroxybenzoate. 4-Hydroxyphthalate <=> 3-Hydroxybenzoate + CO2 (R05375, EC 4.1.1.55). Catalysed by 4,5-dihydroxyphthalate decarboxylase: B1917_0469.
- 2,4-Dichlorophenoxyacetate <=> 2,4-Dichlorophenol. 2,4-Dichlorophenoxyacetate + 2-Oxoglutarate + Oxygen <=> 2,4-Dichlorophenol + Glyoxylate + Succinate + CO2 (R05419, EC 1.14.11.-). Catalysed by 2,4-dichlorophenoxyacetate dioxygenase: tfdA (B1917_1587).
- Benzoylacetyl-CoA <=> Benzoyl-CoA. Benzoylacetyl-CoA + CoA <=> Benzoyl-CoA + Acetyl-CoA (R05506, EC 2.3.1.16). Catalysed by acetyl-CoA acyltransferase: B1917_0452.
- 3-(3-Hydroxyphenyl)propanoic acid <=> 3-(2,3-Dihydroxyphenyl)propanoate. 3-(3-Hydroxyphenyl)propanoic acid + Oxygen + NADH + H+ <=> 3-(2,3-Dihydroxyphenyl)propanoate + H2O + NAD+ (R06786, EC 1.14.13.127). Catalysed by 3-(3-hydroxy-phenyl)propionate hydroxylase: B1917_0691.
- Phenylpropanoate <=> cis-3-(Carboxy-ethyl)-3,5-cyclo-hexadiene-1,2-diol. Phenylpropanoate + Oxygen + NADH + H+ <=> cis-3-(Carboxy-ethyl)-3,5-cyclo-hexadiene-1,2-diol + NAD+ (R06782, EC 1.14.12.19). Catalysed by 3-phenylpropionate/trans-cinnamate dioxygenase ferredoxin reductase component: B1917_1559, B1917_3469; 3-phenylpropionate/trans-cinnamate dioxygenase ferredoxin component: B1917_3468.
- 4-Chlorophenoxyacetate <=> 4-Chlorophenol. 4-Chlorophenoxyacetate + 2-Oxoglutarate + Oxygen <=> 4-Chlorophenol + Glyoxylate + Succinate + CO2 (R05493, EC 1.14.11.-). Catalysed by 2,4-dichlorophenoxyacetate dioxygenase: tfdA.
- cis-2-Chloro-4-carboxymethylenebut-2-en-1,4-olide <=> 2-Chloromaleylacetate. cis-2-Chloro-4-carboxymethylenebut-2-en-1,4-olide + H2O <=> 2-Chloromaleylacetate (R05511, EC 3.1.1.45). Catalysed by carboxymethylenebutenolidase: B1917_1138, B1917_2596.
- trans-4-Carboxymethylenebut-2-en-4-olide <=> 2-Maleylacetate. trans-4-Carboxymethylenebut-2-en-4-olide + H2O <=> 2-Maleylacetate (R06838, EC 3.1.1.45). Catalysed by carboxymethylenebutenolidase: B1917_1138, B1917_2596.
- (4S,7R)-4-Isopropenyl-7-methyl-2-oxo-oxepanone <=> (3S)-6-Hydroxy-3-isopropenyl-heptanoate. (4S,7R)-4-Isopropenyl-7-methyl-2-oxo-oxepanone + H2O <=> (3S)-6-Hydroxy-3-isopropenyl-heptanoate (R06392, EC 3.1.1.83). Catalysed by epsilon-lactone hydrolase: B1917_0149.
- 2,5-Dichloro-carboxymethylenebut-2-en-4-olide <=> 2,5-Dichloro-4-oxohex-2-enedioate. 2,5-Dichloro-carboxymethylenebut-2-en-4-olide + H2O <=> 2,5-Dichloro-4-oxohex-2-enedioate (R06835, EC 3.1.1.45). Catalysed by carboxymethylenebutenolidase: B1917_1138, B1917_2596.
- 4-Hydroxyphenacyl alcohol <=> 4-Hydroxybenzoate. 4-Hydroxyphenacyl alcohol + Oxygen <=> 4-Hydroxybenzoate + Formate (R01305, EC 1.13.11.41). Catalysed by 2,4'-dihydroxyacetophenone dioxygenase: B1917_3675.
- 1-Hydroxymethylnaphthalene <=> 1-Naphthaldehyde. 1-Hydroxymethylnaphthalene + NAD+ <=> 1-Naphthaldehyde + NADH + H+ (R06917, EC 1.1.1.1). Catalysed by alcohol dehydrogenase: B1917_1252; S-(hydroxymethyl)glutathione dehydrogenase / alcohol dehydrogenase: adhI.
- (2-Naphthyl)methanol <=> 2-Naphthaldehyde. (2-Naphthyl)methanol + NAD+ <=> 2-Naphthaldehyde + NADH + H+ (R06927, EC 1.1.1.1). Catalysed by alcohol dehydrogenase: B1917_1252; S-(hydroxymethyl)glutathione dehydrogenase / alcohol dehydrogenase: adhI.
- 2-Phenylacetamide <=> Phenylacetic acid. 2-Phenylacetamide + H2O <=> Phenylacetic acid + Ammonia (R02540, EC 3.5.1.4). Catalysed by amidase: B1917_1817, B1917_3101, B1917_3567.
- Benzamide <=> Benzoate. Benzamide + H2O <=> Benzoate + Ammonia (R05590, EC 3.5.1.4). Catalysed by amidase: B1917_1817, B1917_3101, B1917_3567.
- Trinitrotoluene <=> 4-Hydroxylamino-2,6-dinitrotoluene. Trinitrotoluene + 2 NADPH + 2 H+ <=> 4-Hydroxylamino-2,6-dinitrotoluene + 2 NADP+ + H2O (R08014, EC 1.-.-.-). Catalysed by N-ethylmaleimide reductase: nemA (B1917_1733).
- Trinitrotoluene <=> 4-Hydroxylamino-2,6-dinitrotoluene. Trinitrotoluene + 2 NADH + 2 H+ <=> 4-Hydroxylamino-2,6-dinitrotoluene + 2 NAD+ + H2O (R08017, EC 1.-.-.-). Catalysed by N-ethylmaleimide reductase: nemA.
- Trinitrotoluene <=> 2-Hydroxylamino-4,6-dinitrotoluene. Trinitrotoluene + 2 NADH + 2 H+ <=> 2-Hydroxylamino-4,6-dinitrotoluene + 2 NAD+ + H2O (R08042, EC 1.-.-.-). Catalysed by N-ethylmaleimide reductase: nemA.
- Citronellyl-CoA <=> Geranoyl-CoA. Citronellyl-CoA + Acceptor <=> Geranoyl-CoA + Reduced acceptor (R08089, EC 1.3.99.-). Catalysed by citronellyl-CoA dehydrogenase: B1917_3416.
- 5-Fluoromuconolactone <=> 2-Maleylacetate. 5-Fluoromuconolactone + H2O <=> 2-Maleylacetate + Hydrofluoric acid (R08120, EC 3.1.1.45). Catalysed by carboxymethylenebutenolidase: B1917_1138, B1917_2596.
- 4-Fluoromuconolactone <=> 2-Maleylacetate. 4-Fluoromuconolactone + H2O <=> 2-Maleylacetate + Hydrofluoric acid (R08121, EC 3.1.1.45). Catalysed by carboxymethylenebutenolidase: B1917_1138, B1917_2596.
- 2,3,5-Trichlorodienelactone <=> 2,3,5-Trichloromaleylacetate. 2,3,5-Trichlorodienelactone + H2O <=> 2,3,5-Trichloromaleylacetate (R09136, EC 3.1.1.45). Catalysed by carboxymethylenebutenolidase: B1917_1138, B1917_2596.
- 3-Chloro-2-methyldienelactone <=> 3-Chloro-2-methylmaleylacetate. 3-Chloro-2-methyldienelactone + H2O <=> 3-Chloro-2-methylmaleylacetate (R09220, EC 3.1.1.45). Catalysed by carboxymethylenebutenolidase: B1917_1138, B1917_2596.
- 2-Chloro-5-methyl-cis-dienelactone <=> 2-Chloro-5-methylmaleylacetate. 2-Chloro-5-methyl-cis-dienelactone + H2O <=> 2-Chloro-5-methylmaleylacetate (R09222, EC 3.1.1.45). Catalysed by carboxymethylenebutenolidase: B1917_1138, B1917_2596.
- Methanesulfonic acid <=> Sulfite. Methanesulfonic acid + NADH + H+ + Oxygen <=> Formaldehyde + NAD+ + Sulfite + H2O (R09513, EC 1.14.13.111). Catalysed by toluene monooxygenase electron transfer component: B1917_0069.
- 2-Furoyl-CoA <=> S-(5-Hydroxy-2-furoyl)-CoA. 2-Furoyl-CoA + Acceptor + H2O <=> S-(5-Hydroxy-2-furoyl)-CoA + Reduced acceptor (R02987, EC 1.3.99.8). Catalysed by 2-furoyl-CoA dehydrogenase 2Fe-2S iron sulfur subunit: B1917_0471.
- 3,24-Dioxocholest-4-en-26-oyl-CoA <=> 3-Oxochol-4-en-24-oyl-CoA. 3,24-Dioxocholest-4-en-26-oyl-CoA + CoA <=> 3-Oxochol-4-en-24-oyl-CoA + Propanoyl-CoA (R13467, EC 2.3.1.16). Catalysed by acetyl-CoA acyltransferase: B1917_0452.
- 3,22-Dioxochol-4-en-24-oyl-CoA <=> 3-Oxopregnene-20-carboxyl-CoA. 3,22-Dioxochol-4-en-24-oyl-CoA + CoA <=> 3-Oxopregnene-20-carboxyl-CoA + Acetyl-CoA (R13471, EC 2.3.1.16). Catalysed by acetyl-CoA acyltransferase: B1917_0452.
- 3-[(3aS,4S,5R,7aS)-5-Hydroxy-7a-methyl-1-oxooctahydro-1H-inden-4-yl]-3-oxopropanoyl-CoA <=> (3aS,4S,5R,7aS)-5-Hydroxy-7a-methyl-1-oxooctahydro-1H-indene-4-carboxyl-CoA + Acetyl-CoA. 3-[(3aS,4S,5R,7aS)-5-Hydroxy-7a-methyl-1-oxooctahydro-1H-inden-4-yl]-3-oxopropanoyl-CoA + CoA <=> (3aS,4S,5R,7aS)-5-Hydroxy-7a-methyl-1-oxooctahydro-1H-indene-4-carboxyl-CoA + Acetyl-CoA (R13479, EC 2.3.1.16). Catalysed by acetyl-CoA acyltransferase: B1917_0452.
- 9-Carboxy-6-methyl-3,7-dioxononanoyl-CoA <=> 7-Carboxy-4-methyl-5-oxoheptanoyl-CoA. 9-Carboxy-6-methyl-3,7-dioxononanoyl-CoA + CoA <=> 7-Carboxy-4-methyl-5-oxoheptanoyl-CoA + Acetyl-CoA (R13483, EC 2.3.1.16). Catalysed by acetyl-CoA acyltransferase: B1917_0452.

[Other genes on the map]
- B1917_1873: ferredoxin [K04755]
- fdx (B1917_2030): ferredoxin, 2Fe-2S [K04755]
- B1917_0150: enoyl-CoA hydratase [K28232; EC 4.2.1.-]

[Modules complete in this genome]
- Pentose phosphate pathway, non-oxidative phase, fructose-6P => ribose-5P (M00007)
- Phosphate acetyltransferase-acetate kinase pathway, acetyl-CoA => acetate (M00579)
- CAM (Crassulacean acid metabolism), dark (M00168)
- Methylcitrate cycle (M00982)
